One subsystem of blankName (saracardoso/Metabolic_Models), a genome-scale metabolic model of Homo sapiens: 13 reactions and 19 genes.

- H2O + O2 + spermine → 3-amino-propanal + H2O2 + spermidine in the cytosol. MAR04078 (EC 1.5.3.17), encoded by SMOX. Closed in the default model.
- 3-amino-propanal + H2O + NADP+ → beta-alanine + 2 H+ + NADPH in the cytosol. MAR04079 (EC 1.2.1.3), encoded by ALDH3A2 or ALDH2 or ALDH1B1 or ALDH9A1 or ALDH7A1. Closed in the default model.
- ATP + beta-alanine + histidine → AMP + carnosine + H+ + PPi in the cytosol. MAR04425 (EC 6.3.2.11), encoded by CARNS1. PMID 448355, 487087.
- carnosine + H2O → beta-alanine + histidine in the cytosol. MAR04427 (EC 3.4.13.3, 3.4.13.20), encoded by CNDP2 or CNDP1. PMID 2334521, 4026801.
- 3-amino-propanal + H2O + NAD+ → beta-alanine + 2 H+ + NADH in the cytosol. MAR07993 (EC 1.2.1.3), encoded by ALDH3A2 or ALDH2 or ALDH1B1 or ALDH9A1 or ALDH7A1. Closed in the default model.
- H2O + O2 + spermidine → 1,3-diaminopropane + 4-aminobutanal + H2O2 in the cytosol. MAR07991, no gene assigned.
- 1,3-diaminopropane + H2O + O2 → 3-amino-propanal + H+ + H2O2 + NH3 in the cytosol. MAR07992 (EC 1.4.3.6, 1.4.3.21, 1.4.3.22), encoded by AOC1 or AOC3 or AOC2. Closed in the default model.
- 1,3-diaminopropane + H2O + O2 → 3-amino-propanal + H2O2 + NH4+ in the cytosol. 1, 3-Diaminopropane:Oxygen Oxidoreductase (Deaminating) (EC 1.4.3.6), encoded by AOC1 or AOC3 or AOC2. PMID 15035803, 8920635, 9653080. Closed in the default model.
- 4-aminobutanal + H2O + NAD+ → 4-aminobutyrate + 2 H+ + NADH in the cytosol. MAR04689, encoded by ALDH9A1.
- aspartate + H+ → beta-alanine + CO2 in the cytosol. MAR04174 (EC 4.1.1.11, 4.1.1.15), encoded by GAD1 or GAD2. PMID 10411630, 12887686, 1516767, 2878977, 6387051, 6707648.
- 3-oxopropanoate + glutamate → AKG + beta-alanine in the mitochondria. MAR04330 (EC 2.6.1.55, 2.6.1.19), encoded by ABAT. PMID 10447691, 23842, 3113494, 3132542, 4154214, 4719123, 7851425. Closed in the default model.
- 3-ureidopropionate + H+ + H2O → beta-alanine + CO2 + NH3 in the cytosol. MAR04347 (EC 3.5.1.6), encoded by UPB1. PMID 10542323, 15638804, 3678231. Closed in the default model.
- acrylyl-CoA + H2O ⇌ 3-hydroxypropionyl-CoA in the mitochondria. MAR04735 (EC 4.2.1.17), encoded by HADHA and EHHADH and ECHS1. PMID 10671535.

Genes: SMOX, ALDH3A2, ALDH2, ALDH1B1, ALDH9A1, ALDH7A1, GAD1, GAD2, ABAT, UPB1, CARNS1, CNDP2, CNDP1, HADHA, EHHADH, ECHS1, AOC1, AOC3, AOC2

Subsystem: Beta-alanine metabolism